One subsystem of Path2Models BMID000000141681, a genome-scale metabolic model of Thermoanaerobacterium xylanolyticum (strain ATCC 49914 / DSM 7097 / LX-11): 6 reactions and 6 genes.
The model assigns no subsystems; reactions are grouped by the KEGG pathway of their KEGG reaction, so a group may be only a fragment of its pathway. Arrows are two-way because the pipeline did not curate directions.

- H2O + (2E)-Octadecenoyl-[acp] <-> 3-Hydroxyoctadecanoyl-[acp] in the intracellular. R07764 (EC 4.2.1.134), encoded by Thexy_2165. KEGG R07764.
- H(+) + 3-Oxostearoyl-[acp] + NADPH <-> 3-Hydroxyoctadecanoyl-[acp] + NADP(+) in the intracellular. R07763 (EC 1.1.1.100), encoded by Thexy_0057 or Thexy_1360. KEGG R07763.
- H(+) + 3-oxooctadecanoyl-CoA(4-) + NADPH <-> 3-hydroxyoctadecanoyl-CoA(4-) + NADP(+) in the intracellular. R07759 (EC 1.1.1.-, 1.1.1.211, 1.1.1.330), encoded by Thexy_0057 or Thexy_1360. KEGG R07759.
- CO(2) + 3-Oxostearoyl-[acp] + holo-[acyl-carrier protein] <-> carboxyacetyl-[acyl-carrier protein] + palmitoyl-[acyl-carrier protein] in the intracellular. R07762 (EC 2.3.1.179, 2.3.1.199, 2.3.1.41), encoded by Thexy_1358. KEGG R07762.
- H(+) + NADH(2-) + (2E)-Octadecenoyl-[acp] <-> Octadecanoyl-[acyl-carrier protein] + NAD(+) in the intracellular. R07765 (EC 1.3.1.93), encoded by Thexy_1362. KEGG R07765.
- H2O + palmitoyl-CoA <-> H(+) + palmitate + CoA in the intracellular. Palmitoyl-CoA hydrolase (EC 3.1.2.2, 3.1.2.22), encoded by Thexy_0535. KEGG R01274.

Subsystem: Biosynthesis of unsaturated fatty acids